One subsystem of 892_or_mb1_mdr_rdr_dp_mb2_lib_bz_fix (JorgeAEP/JorgeEspejel_MasterThesis), a genome-scale metabolic model of an organism or community that the file does not name: 79 reactions and 87 genes.
The model file names no subsystems; reactions are grouped by the subsystem or pathway that their identifiers have in BiGG, VMH, KEGG or MetaCyc, so a group may be only a fragment of its pathway.

1. Arsenate reductase, EC 1.20.4.1
   Arsenate + 2 Reduced glutathione + H+ => Arsenite + Oxidized glutathione + H2O  (cytosol)
   Genes: OIDAAP_00679 or OIDAAP_01120 or OIDAAP_01121

2. Calcium (Ca+2) transport out via proton antiport (periplasm)
   Calcium [cytosol] + H+ [periplasm] => Calcium [periplasm] + H+ [cytosol]
   Genes: OIDAAP_04009 or OIDAAP_04333

3. Cuprous Oxidase (Cu+1), EC 1.16.3
   4 Cu+ + 4 H+ + O2 => 4 Copper + 2 H2O  (periplasm)
   Genes: OIDAAP_00473 or OIDAAP_02558

4. Copper (Cu+2) ABC transporter (periplasm), EC 3.6.3.4
   ATP [cytosol] + Copper [cytosol] + H2O [cytosol] => ADP [cytosol] + Copper [periplasm] + H+ [cytosol] + Phosphate [cytosol]
   Genes: OIDAAP_01009 or OIDAAP_02672

5. 23dhbsz3 Fe III sequestration
   Iron (Fe3+) + 2-3-dihydroxybenzoylserine trimer => 2-3-dihydroxybenzoylserine trimer-Fe-III  (extracellular space)
   Genes: none (spontaneous)

6. 23dhbsz3  Fe III import
   2-3-dihydroxybenzoylserine trimer-Fe-III [extracellular space] + H+ [periplasm] => 2-3-dihydroxybenzoylserine trimer-Fe-III [periplasm] + H+ [cytosol]
   Genes: OIDAAP_02854 and OIDAAP_02855

7. 23dhbsz3 Fe III transport via ABC system periplasm
   ATP [cytosol] + H2O [cytosol] + 2-3-dihydroxybenzoylserine trimer-Fe-III [periplasm] => ADP [cytosol] + H+ [cytosol] + Phosphate [cytosol] + 2-3-dihydroxybenzoylserine trimer-Fe-III [cytosol]

8. Fe(III)-(2,3-dihydroxybenzoylserine)3 reductase via NADPH
   2 2-3-dihydroxybenzoylserine trimer-Fe-III + NADPH => 2 2-3-dihydroxybenzoylserine trimer + 2 Fe2+ + H+ + NADP+  (cytosol)
   Genes: OIDAAP_01320

9. 23DHBS polymer hydrolase
   H2O + 2-3-dihydroxybenzoylserine trimer => 2,3-dihydroxybenzoylserine + 2-3-dihydroxybenzoylserine dimer + H+  (cytosol)

10. 23DHBS polymer hydrolase
   2-3-dihydroxybenzoylserine dimer + H2O => 2 H+ + 2 2,3-dihydroxybenzoylserine  (cytosol)

11. Iron (Fe+2) transport out via proton antiport (periplasm)
   Fe2+ [cytosol] + H+ [periplasm] => Fe2+ [periplasm] + H+ [cytosol]
   Genes: OIDAAP_02114

12. Iron (II) transport via ABC system (periplasm)
   ATP [cytosol] + Fe2+ [periplasm] + H2O [cytosol] => ADP [cytosol] + Fe2+ [cytosol] + H+ [cytosol] + Phosphate [cytosol]
   Genes: OIDAAP_01809 or OIDAAP_03794 or OIDAAP_06373 or (OIDAAP_04133 and OIDAAP_04134 and OIDAAP_04366)

13. Ferroxidase, EC 1.16.3.1
   4 Fe2+ + 4 H+ + O2 => 4 Iron (Fe3+) + 2 H2O  (periplasm)
   Genes: OIDAAP_00473 or OIDAAP_02558 or OIDAAP_03858 or OIDAAP_03894

14. Iron (III) transport via ABC system (periplasm to cytoplasm), EC 3.6.3.30
   ATP [cytosol] + Iron (Fe3+) [periplasm] + H2O [cytosol] => ADP [cytosol] + Iron (Fe3+) [cytosol] + H+ [cytosol] + Phosphate [cytosol]
   Genes: (OIDAAP_00434 and OIDAAP_04179) or (OIDAAP_00435 and OIDAAP_03740) or (OIDAAP_04179 and OIDAAP_05906) or (OIDAAP_00435 and OIDAAP_05905 and OIDAAP_05906)

15. FMNH2-dependent monooxygenase, EC 1.14.14.5
   Reduced FMN + Isethionic acid + O2 => FMN + Glycolaldehyde + H+ + H2O + Sulfite  (cytosol)
   Genes: OIDAAP_05988 or OIDAAP_06053

16. FMNH2-dependent monooxygenase (methanesulfonate), EC 1.14.14.34, 1.14.14.5
   Reduced FMN + Methanesulfonate + O2 => Formaldehyde + FMN + H+ + H2O + Sulfite  (cytosol)
   Genes: OIDAAP_06053

17. FMNH2-dependent monooxygenase (ethanesulfonate)
   Ethanesulfonate + Reduced FMN + O2 => Acetaldehyde + FMN + H+ + H2O + Sulfite  (cytosol)
   Genes: OIDAAP_06053

18. FMNH2-dependent monooxygenase (butanesulfonate), EC 1.14.14.5
   Butanesulfonate + Reduced FMN + O2 => Butanal + FMN + H+ + H2O + Sulfite  (cytosol)
   Genes: OIDAAP_06053

19. FMNH2-dependent monooxygenase (sulfoacetate)
   Reduced FMN + O2 + Sulfoacetate => FMN + Glyoxylate + H+ + H2O + Sulfite  (cytosol)
   Genes: OIDAAP_06053

20. Ferric-dicitrate reductase via nadph
   2 Fe(III)dicitrate + NADPH => 4 Citrate + 2 Fe2+ + H+ + NADP+  (cytosol)
   Genes: OIDAAP_01320

21. Iron transport from ferric-dicitrate via ABC system (periplasm)
   ATP [cytosol] + Fe(III)dicitrate [periplasm] + H2O [cytosol] => ADP [cytosol] + 2 Citrate [cytosol] + Iron (Fe3+) [cytosol] + H+ [cytosol] + Phosphate [cytosol]
   Genes: OIDAAP_00027 and OIDAAP_00028 and OIDAAP_00029

22. Fe(III) hydroxamate Fe-loading reaction (spontaneaous)
   Iron (Fe3+) + Fe(III)hydoxamate, unloaded => Fe(III)hydroxamate  (extracellular space)
   Genes: none (spontaneous)

23. Fe-enterobactin transport via ABC system (periplasm), EC 3.6.3.34
   ATP [cytosol] + Fe-enterobactin [periplasm] + H2O [cytosol] => ADP [cytosol] + Fe-enterobactin [cytosol] + H+ [cytosol] + Phosphate [cytosol]

24. Fe-enterobactin reduction via nadph
   2 Fe-enterobactin + NADPH => 2 Enterochelin + 2 Fe2+ + H+ + NADP+  (cytosol)
   Genes: OIDAAP_01320

25. Enterochelin transport (secretion periplasm)
   Enterochelin [periplasm] + H+ [periplasm] => Enterochelin [extracellular space] + H+ [cytosol]
   Genes: OIDAAP_01241 or OIDAAP_06090

26. Ferroxamine transport via ABC system (periplasm)
   ATP [cytosol] + Generic ferrioxamine-Fe-III [periplasm] + H2O [cytosol] => ADP [cytosol] + Generic ferrioxamine-Fe-III [cytosol] + H+ [cytosol] + Phosphate [cytosol]
   Genes: OIDAAP_00027 and OIDAAP_00028 and OIDAAP_00029

27. Ferroxamine reductase
   2 Generic ferrioxamine-Fe-III + Reduced riboflavin => 2 Fe2+ + 2 Ferroxamine minus Fe(3) + 2 H+ + Riboflavin  (cytosol)

28. Ferroxamine (minus Fe3) secretion (to periplasm)
   Ferroxamine minus Fe(3) [cytosol] + H+ [periplasm] => Ferroxamine minus Fe(3) [periplasm] + H+ [cytosol]

29. Ferroxamine (minus Fe3) secretion (to extracellular)
   Ferroxamine minus Fe(3) [periplasm] + H+ [periplasm] => Ferroxamine minus Fe(3) [extracellular space] + H+ [cytosol]

30. Mercury (Hg+2) ABC transporter (periplasm)
   ATP [cytosol] + H2O [cytosol] + Mercury charged 2 [cytosol] => ADP [cytosol] + H+ [cytosol] + Mercury charged 2 [periplasm] + Phosphate [cytosol]
   Genes: OIDAAP_02672

31. Mercury (Hg+2) transport out via proton antiport (periplasm)
   H+ [periplasm] + Mercury charged 2 [cytosol] => H+ [cytosol] + Mercury charged 2 [periplasm]
   Genes: OIDAAP_02114

32. Magnesium (+2) transport in via diffusion
   Magnesium [periplasm] => Magnesium [cytosol]
   Genes: OIDAAP_02285 or OIDAAP_03050 or OIDAAP_05774

33. Magnesium (Mg+2) ABC transporter (ubtake, periplasm), EC 3.6.3.2
   ATP [cytosol] + H2O [cytosol] + Magnesium [periplasm] => ADP [cytosol] + H+ [cytosol] + Magnesium [cytosol] + Phosphate [cytosol]
   Genes: OIDAAP_02370

34. Molybdate transport via ABC system (periplasm), EC 3.6.3.29
   ATP [cytosol] + H2O [cytosol] + Molybdate [periplasm] => ADP [cytosol] + H+ [cytosol] + Molybdate [cytosol] + Phosphate [cytosol]
   Genes: OIDAAP_02623 or OIDAAP_06066 or OIDAAP_06198 or (OIDAAP_02623 and OIDAAP_06198) or (OIDAAP_06198 and OIDAAP_06201) or (OIDAAP_06066 and OIDAAP_06067 and OIDAAP_06068) or (OIDAAP_06198 and OIDAAP_06199 and OIDAAP_06200 and OIDAAP_06201)

35. Sodium proton antiporter (H:NA is 2) (periplasm)
   2 H+ [periplasm] + Sodium [cytosol] => 2 H+ [cytosol] + Sodium [periplasm]
   Genes: OIDAAP_01783

36. Sodium transport out via proton antiport (cytoplasm to periplasm)
   H+ [periplasm] + Sodium [cytosol] => H+ [cytosol] + Sodium [periplasm]
   Genes: OIDAAP_02015 or OIDAAP_04009

37. Ammonia reversible transport (periplasm)
   Ammonium [periplasm] <=> Ammonium [cytosol]
   Genes: OIDAAP_03664 (can also be spontaneous)

38. O2 transport via diffusion (periplasm)
   O2 [periplasm] <=> O2 [cytosol]
   Genes: none (spontaneous)

39. Phosphate reversible transport via symport (periplasm)
   H+ [periplasm] + Phosphate [periplasm] => H+ [cytosol] + Phosphate [cytosol]
   Genes: OIDAAP_05202

40. Phosphate export via facillated diffusion (periplasm)
   Phosphate [cytosol] => Phosphate [periplasm]
   Genes: OIDAAP_02204

41. Phosphate transport via ABC system (uptake, periplasm), EC 3.6.3.27
   ATP [cytosol] + H2O [cytosol] + Phosphate [periplasm] => ADP [cytosol] + H+ [cytosol] + 2 Phosphate [cytosol]
   Genes: OIDAAP_03166 and OIDAAP_03167 and OIDAAP_03168 and OIDAAP_03169

42. Salmochelin s4 fe3 hydrolase
   H2O + Salmochelin-S4-Fe-III => Salmochelin-S2-Fe-III  (periplasm)
   Genes: OIDAAP_04273

43. Salmochelin s2 Fe III transport via ABC system periplasm
   ATP [cytosol] + H2O [cytosol] + Salmochelin-S2-Fe-III [periplasm] => ADP [cytosol] + H+ [cytosol] + Phosphate [cytosol] + Salmochelin-S2-Fe-III [cytosol]

44. Salmochelin s2 Fe III reduction and offloading
   Reduced riboflavin + 2 Salmochelin-S2-Fe-III => 2 Fe2+ + 2 H+ + Riboflavin + 2 Salmochelin-S2  (cytosol)

45. Salmochelin s2 hydrolase
   H2O + Salmochelin-S2 => Salmochelin-S1 + Salmochelin-SX + H+  (cytosol)

46. Salmochelin s1 hydrolase
   H2O + Salmochelin-S1 => 2,3-dihydroxybenzoylserine + Salmochelin-SX + 2 H+  (cytosol)

47. Salmochelin S4 Fe III transport via ABC system periplasm
   ATP [cytosol] + H2O [cytosol] + Salmochelin-S4-Fe-III [periplasm] => ADP [cytosol] + H+ [cytosol] + Phosphate [cytosol] + Salmochelin-S4-Fe-III [cytosol]

48. Salmochelin S4 Fe III reduction Fe III unloading
   Reduced FMN + 2 Salmochelin-S4-Fe-III => 2 Fe2+ + FMN + 2 H+ + 2 Salmochelin-S4  (cytosol)

49. Salmochelin s4 hydrolase
   H2O + Salmochelin-S4 => Salmochelin-S2  (periplasm)
   Genes: OIDAAP_04273

50. Salmochelin s2 secretion
   Salmochelin-S2 [periplasm] => Salmochelin-S2 [extracellular space]

51. Selenite transport via diffusion, cytosol
   Selenite [extracellular space] <=> Selenite [cytosol]

52. Selenatenate transport via ABC system (periplasm)
   ATP [cytosol] + H2O [cytosol] + Selenate [periplasm] => ADP [cytosol] + H+ [cytosol] + Phosphate [cytosol] + Selenate [cytosol]
   Genes: OIDAAP_06198 or (OIDAAP_00516 and OIDAAP_03997) or (OIDAAP_06198 and OIDAAP_06201) or (OIDAAP_01509 and OIDAAP_01510 and OIDAAP_02735) or (OIDAAP_06198 and OIDAAP_06200 and OIDAAP_06201) or (OIDAAP_06198 and OIDAAP_06199 and OIDAAP_06200 and OIDAAP_06201)

53. Selenate reductase
   Menaquinol 8 + Selenate => H2O + Menaquinone 8 + Selenite  (cytosol)
   Genes: OIDAAP_01715

54. SELt
   Selenate [extracellular space] <=> Selenate [cytosol]

55. Selenate transport via proton symport (periplasm)
   2 H+ [periplasm] + Selenate [periplasm] => 2 H+ [cytosol] + Selenate [cytosol]
   Genes: OIDAAP_06198

56. Selenite ABC transporter (periplasm)
   ATP [cytosol] + H2O [cytosol] + Selenite [periplasm] => ADP [cytosol] + H+ [cytosol] + Phosphate [cytosol] + Selenite [cytosol]
   Genes: OIDAAP_06198 or (OIDAAP_06198 and OIDAAP_06201)

57. Selenite transport via proton symport (periplasm)
   H+ [periplasm] + Selenite [periplasm] => H+ [cytosol] + Selenite [cytosol]
   Genes: OIDAAP_06198

58. Sulfate transport in via proton symport (periplasm to cytoplasm)
   H+ [periplasm] + Sulfate [periplasm] => H+ [cytosol] + Sulfate [cytosol]
   Genes: OIDAAP_00240

59. Sulfate transport via ABC system (periplasm), EC 3.6.3.25
   ATP [cytosol] + H2O [cytosol] + Sulfate [periplasm] => ADP [cytosol] + H+ [cytosol] + Phosphate [cytosol] + Sulfate [cytosol]
   Genes: OIDAAP_04048 or OIDAAP_06198 or (OIDAAP_02623 and OIDAAP_06198) or (OIDAAP_06198 and OIDAAP_06201) or (OIDAAP_06066 and OIDAAP_06067 and OIDAAP_06068) or (OIDAAP_06198 and OIDAAP_06199 and OIDAAP_06200) or (OIDAAP_06198 and OIDAAP_06199 and OIDAAP_06200 and OIDAAP_06201)

60. Thiosulfate transport via ABC system (periplasm), EC 3.6.3.25
   ATP [cytosol] + H2O [cytosol] + Thiosulfate [periplasm] => ADP [cytosol] + H+ [cytosol] + Phosphate [cytosol] + Thiosulfate [cytosol]
   Genes: OIDAAP_06198 or (OIDAAP_02623 and OIDAAP_06198) or (OIDAAP_06198 and OIDAAP_06201) or (OIDAAP_06198 and OIDAAP_06199 and OIDAAP_06200) or (OIDAAP_06198 and OIDAAP_06199 and OIDAAP_06200 and OIDAAP_06201)

61. Cadmium (Cd+2) ABC transporter (periplasm), EC 3.6.3.3, 3.6.3.46
   ATP [cytosol] + Cadmium [cytosol] + H2O [cytosol] => ADP [cytosol] + Cadmium [periplasm] + H+ [cytosol] + Phosphate [cytosol]
   Genes: OIDAAP_02672

62. Cadmium (+2) transport in via permease (no H+)
   Cadmium [periplasm] => Cadmium [cytosol]

63. Cadmium (Cd+2) transport out via proton antiport (periplasm)
   Cadmium [cytosol] + H+ [periplasm] => Cadmium [periplasm] + H+ [cytosol]
   Genes: OIDAAP_02114 or OIDAAP_05770

64. Cobalt (Co+2) ABC transporter (periplasm)
   ATP [cytosol] + Co2+ [cytosol] + H2O [cytosol] => ADP [cytosol] + Co2+ [periplasm] + H+ [cytosol] + Phosphate [cytosol]
   Genes: OIDAAP_02672 or (OIDAAP_01669 and OIDAAP_04979)

65. Cobalt transport in via permease (no H+)
   Co2+ [periplasm] => Co2+ [cytosol]
   Genes: OIDAAP_02285 or OIDAAP_03050

66. Cobalt (Co+2) transport out via proton antiport (periplasm)
   Co2+ [cytosol] + H+ [periplasm] => Co2+ [periplasm] + H+ [cytosol]
   Genes: OIDAAP_02114 or OIDAAP_05770

67. Cobalt II transport via ABC system periplasm I
   ATP [cytosol] + Co2+ [periplasm] + H2O [cytosol] => ADP [cytosol] + Co2+ [cytosol] + H+ [cytosol] + Phosphate [cytosol]
   Genes: OIDAAP_01669 and OIDAAP_04979

68. Potassium ABC transporter (periplasm), EC 3.6.3.10, 3.6.3.12
   ATP [cytosol] + H2O [cytosol] + Potassium [periplasm] => ADP [cytosol] + H+ [cytosol] + Potassium [cytosol] + Phosphate [cytosol]
   Genes: OIDAAP_06209 or OIDAAP_06211 or (OIDAAP_06211 and OIDAAP_06212)

69. Potassium transport out via proton antiport (periplasm)
   H+ [periplasm] + Potassium [cytosol] => H+ [cytosol] + Potassium [periplasm]
   Genes: OIDAAP_02015 or OIDAAP_02440 or OIDAAP_03975 or OIDAAP_04009 or OIDAAP_05239 or OIDAAP_05402 or OIDAAP_05880

70. Potassium transport in via proton symport (periplasm)
   H+ [periplasm] + Potassium [periplasm] => H+ [cytosol] + Potassium [cytosol]
   Genes: OIDAAP_00993 or OIDAAP_04348

71. Manganese (Mn+2) transport out via proton antiport (periplasm)
   H+ [periplasm] + Manganese [cytosol] => H+ [cytosol] + Manganese [periplasm]
   Genes: OIDAAP_02114 or OIDAAP_05770

72. Manganese Mn2 transport via ABC system periplasm, EC 3.6.3.35
   ATP [cytosol] + H2O [cytosol] + Manganese [periplasm] => ADP [cytosol] + H+ [cytosol] + Manganese [cytosol] + Phosphate [cytosol]
   Genes: OIDAAP_04979 or (OIDAAP_04366 and OIDAAP_04368) or (OIDAAP_04133 and OIDAAP_04134 and OIDAAP_04366)

73. Nickle (Ni+2) ABC transporter (periplasm), EC 3.6.3.24
   ATP [cytosol] + H2O [cytosol] + Nickel [cytosol] => ADP [cytosol] + H+ [cytosol] + Nickel [periplasm] + Phosphate [cytosol]
   Genes: OIDAAP_02672

74. Nickel (+2) transport in via permease (no H+)
   Nickel [periplasm] => Nickel [cytosol]
   Genes: OIDAAP_02285 or OIDAAP_03050

75. Nickle (Ni+2) transport out via proton antiport (periplasm)
   H+ [periplasm] + Nickel [cytosol] => H+ [cytosol] + Nickel [periplasm]
   Genes: OIDAAP_02114 or OIDAAP_05770

76. Nickel transport via ABC system (uptake, periplasm), EC 3.6.3.24
   ATP [cytosol] + H2O [cytosol] + Nickel [periplasm] => ADP [cytosol] + H+ [cytosol] + Nickel [cytosol] + Phosphate [cytosol]
   Genes: OIDAAP_00425 or OIDAAP_01669 or (OIDAAP_01669 and OIDAAP_04979) or (OIDAAP_00081 and OIDAAP_00110 and OIDAAP_02698) or (OIDAAP_00081 and OIDAAP_00110 and OIDAAP_03008) or (OIDAAP_00081 and OIDAAP_00110 and OIDAAP_03276) or (OIDAAP_00081 and OIDAAP_04242 and OIDAAP_04850)

77. Zinc (Zn+2) ABC transporter, efflux (periplasm), EC 3.6.3.5
   ATP [cytosol] + H2O [cytosol] + Zinc [cytosol] => ADP [cytosol] + H+ [cytosol] + Phosphate [cytosol] + Zinc [periplasm]
   Genes: OIDAAP_02672

78. Zinc (Zn+2) transport via ABC system (periplasm), EC 3.6.3.5
   ATP [cytosol] + H2O [cytosol] + Zinc [periplasm] => ADP [cytosol] + H+ [cytosol] + Phosphate [cytosol] + Zinc [cytosol]
   Genes: OIDAAP_04979 or OIDAAP_06400

79. Zinc (Zn+2) transport out via proton antiport (periplasm)
   H+ [periplasm] + Zinc [cytosol] => H+ [cytosol] + Zinc [periplasm]
   Genes: OIDAAP_02114 or OIDAAP_05770

Genes: OIDAAP_00679, OIDAAP_01120, OIDAAP_01121, OIDAAP_04009, OIDAAP_04333, OIDAAP_02672, OIDAAP_02114, OIDAAP_05770, OIDAAP_01669, OIDAAP_04979, OIDAAP_02285, OIDAAP_03050, OIDAAP_00473, OIDAAP_02558, OIDAAP_01009, OIDAAP_02854, OIDAAP_02855, OIDAAP_05988, OIDAAP_06053, OIDAAP_01809, OIDAAP_03794, OIDAAP_06373, OIDAAP_04133, OIDAAP_04134, OIDAAP_04366, OIDAAP_01320, OIDAAP_00027, OIDAAP_00028, OIDAAP_00029, OIDAAP_00434, OIDAAP_04179, OIDAAP_00435, OIDAAP_03740, OIDAAP_05906, OIDAAP_05905, OIDAAP_01241, OIDAAP_06090, OIDAAP_03858, OIDAAP_03894, OIDAAP_06209, OIDAAP_06211, OIDAAP_06212, OIDAAP_00993, OIDAAP_04348, OIDAAP_02015, OIDAAP_02440, OIDAAP_03975, OIDAAP_05239, OIDAAP_05402, OIDAAP_05880, OIDAAP_05774, OIDAAP_02370, OIDAAP_04368, OIDAAP_02623, OIDAAP_06066, OIDAAP_06198, OIDAAP_06201, OIDAAP_06067, OIDAAP_06068, OIDAAP_06199, OIDAAP_06200, OIDAAP_01783, OIDAAP_03664, OIDAAP_00425, OIDAAP_00081, OIDAAP_00110, OIDAAP_02698, OIDAAP_03008, OIDAAP_03276, OIDAAP_04242, OIDAAP_04850, OIDAAP_05202, OIDAAP_02204, OIDAAP_03166, OIDAAP_03167, OIDAAP_03168, OIDAAP_03169, OIDAAP_04273, OIDAAP_01715, OIDAAP_00516, OIDAAP_03997, OIDAAP_01509, OIDAAP_01510, OIDAAP_02735, OIDAAP_00240, OIDAAP_04048, OIDAAP_06400

Subsystem: Inorganic Ion Transport and Metabolism